193567.3 (emmamglass/PATHGENN): Butanoate metabolism
Organism: Streptococcus pyogenes SSI-1
6 reactions and 6 genes.
The model file names no subsystems; reactions are grouped by the subsystem or pathway that their identifiers have in BiGG, VMH, KEGG or MetaCyc, so a group may be only a fragment of its pathway.
Identifiers like spg:SpyM3_0036 are KEGG genes, often of other species, which seem to stand in for this genome's matching genes.

reaction | equation | compartment | EC | gene rule | PMID
rxn34627_c: butanal dehydrogenase | Butanal + NAD + CoA ⇌ NADH + H+ + Butyryl-CoA | cytosol | 1.2.1.10, 1.2.1.57, 1.2.1.87 | spg:SpyM3_0036 | -
rxn00875_c: Butanoyl-CoA:acetate CoA-transferase | Butyryl-CoA + Acetate ⇌ Butyrate + Acetyl-CoA | cytosol | 2.8.3.8 | spg:SpyM3_1380 or spg:SpyM3_0110 or sps:SPs0483 or spg:SpyM3_0109 | -
rxn01686_c: (S,S)-Butane-2,3-diol:NAD+ oxidoreductase | (S,S)-2,3-Butanediol + NAD ⇌ NADH + H+ + ACTN | cytosol | 1.1.1.76 | spg:SpyM3_0458 | -
rxn01685_c: Acetoin:NAD+ oxidoreductase | ACTN + NAD ⇌ DTYL + NADH + H+ | cytosol | 1.1.1.-, 1.1.1.304, 1.1.1.5 | spg:SpyM3_0458 | -
rxn15373_c: (R)-Acetoin:NAD+ oxidoreductase | (-)-acetoin + NAD ⇌ NADH + H+ + DTYL | cytosol | 1.1.1.303 | spg:SpyM3_0458 | -
rxn02112_c: (R,R)-Butane-2,3-diol:NAD+ oxidoreductase | BDOH + NAD ⇌ NADH + H+ + ACTN | cytosol | 1.1.1.4 | spg:SpyM3_0458 | -